AGORA2 Enterococcus faecium EnGen0318: Aminobenzoate degradation
Organism: Enterococcus faecium EnGen0318
3 reactions and 6 genes.

1. 4-Nitrophenyl phosphate phosphohydrolase, EC 3.1.3.1, 3.1.3.2, 3.1.3.41
   4-nitrophenyl phosphate(2-) + Water => proton + hydrogenphosphate + 4-Hydroxynitrobenzene, p-Nitrophenol  (cytosol)
   Genes: WP_002303943.1 or E6A31_RS02715

2. Aryl dialkyl phosphate hydrolase
   Aryl dialkyl phosphate + Water <=> Dialkyl phosphate + proton + Phenol  (cytosol)
   Genes: UKI_RS15585 or UKI_RS15580 or WP_002288430.1

3. Mandelonitrile benzaldehyde-lyase
   Benzaldehyde cyanohydrin <=> Benzaldehyde + hydrogen cyanide  (cytosol)
   Genes: WP_002336645.1

Genes: WP_002303943.1, E6A31_RS02715, UKI_RS15585, UKI_RS15580, WP_002288430.1, WP_002336645.1